A KEGG organism pathway
Organism: Alteromonas macleodii Balearic Sea AD45 (Prokaryotes > Bacteria > other Gammaproteobacteria > Alteromonas)
The steps and any description are KEGG's general ones. This genome's genes are matched to them by orthology.

## Reaction sequence 1
(1) Phosphatidate => CDP-diacylglycerol. CTP + Phosphatidate <=> Diphosphate + CDP-diacylglycerol (R01799, EC 2.7.7.41). Catalysed by phosphatidate cytidylyltransferase: AMBAS45_04730.
(2) CDP-diacylglycerol => Phosphatidylserine. CDP-diacylglycerol + L-Serine <=> CMP + Phosphatidylserine (R01800, EC 2.7.8.8). Catalysed by CDP-diacylglycerol---serine O-phosphatidyltransferase: AMBAS45_12805.
(3) Phosphatidylserine => Phosphatidylethanolamine. Phosphatidylserine <=> Phosphatidylethanolamine + CO2 (R02055, EC 4.1.1.65). Catalysed by phosphatidylserine decarboxylase: psd (AMBAS45_02195).

## Further reactions
  Phosphatidylcholine => Phosphatidate. Phosphatidylcholine + H2O <=> Phosphatidate + Choline (R01310, EC 3.1.4.4). Catalysed by phospholipase D1/2: AMBAS45_16175.
  1,2-Diacyl-sn-glycerol => Phosphatidate. ATP + 1,2-Diacyl-sn-glycerol <=> ADP + Phosphatidate (R02240, EC 2.7.1.107). Catalysed by diacylglycerol kinase (ATP): AMBAS45_01260, AMBAS45_10230; diacylglycerol kinase (ATP): AMBAS45_09310.
  Phosphatidylcholine => 1-Acyl-sn-glycero-3-phosphocholine. Phosphatidylcholine + H2O <=> 1-Acyl-sn-glycero-3-phosphocholine + Fatty acid (R01315, EC 3.1.1.4). Catalysed by phospholipase A1/A2: AMBAS45_13295; TAG lipase / steryl ester hydrolase / phospholipase A2 / LPA acyltransferase: AMBAS45_12465.
  Phosphatidylcholine => 2-Acyl-sn-glycero-3-phosphocholine. Phosphatidylcholine + H2O <=> 2-Acyl-sn-glycero-3-phosphocholine + Fatty acid (R01316, EC 3.1.1.32). Catalysed by phospholipase A1/A2: AMBAS45_13295.
  sn-Glycero-3-phosphocholine => sn-Glycerol 3-phosphate + Choline. sn-Glycero-3-phosphocholine + H2O <=> Choline + sn-Glycerol 3-phosphate (R01030, EC 3.1.4.46). Catalysed by glycerophosphoryl diester phosphodiesterase: AMBAS45_02185, AMBAS45_05810.
  sn-Glycerol 3-phosphate <=> Glycerone phosphate. sn-Glycerol 3-phosphate + NAD+ <=> Glycerone phosphate + NADH + H+ (R00842, EC 1.1.1.94). Catalysed by glycerol-3-phosphate dehydrogenase (NAD(P)+): AMBAS45_02150.
  1-Acyl-sn-glycerol 3-phosphate => Phosphatidate. Phosphatidate + CoA <=> 1-Acyl-sn-glycerol 3-phosphate + Acyl-CoA (R02241, EC 2.3.1.51). Catalysed by 1-acyl-sn-glycerol-3-phosphate acyltransferase: AMBAS45_15605; TAG lipase / steryl ester hydrolase / phospholipase A2 / LPA acyltransferase: AMBAS45_12465.
  sn-Glycerol 3-phosphate <=> Glycerone phosphate. sn-Glycerol 3-phosphate + NADP+ <=> Glycerone phosphate + NADPH + H+ (R00844, EC 1.1.1.94). Catalysed by glycerol-3-phosphate dehydrogenase (NAD(P)+): AMBAS45_02150.
  sn-Glycerol 3-phosphate <=> Glycerone phosphate. sn-Glycerol 3-phosphate + FAD <=> Glycerone phosphate + FADH2 (R00848, EC 1.1.5.3). Catalysed by glycerol-3-phosphate dehydrogenase: glpD (AMBAS45_00985).
  sn-Glycerol 3-phosphate => 1-Acyl-sn-glycerol 3-phosphate. sn-Glycerol 3-phosphate + Acyl-CoA <=> 1-Acyl-sn-glycerol 3-phosphate + CoA (R00851, EC 2.3.1.15). Catalysed by glycerol-3-phosphate O-acyltransferase: AMBAS45_19485.
  sn-Glycerol 3-phosphate => CDP-glycerol. CTP + sn-Glycerol 3-phosphate <=> Diphosphate + CDP-glycerol (R00856, EC 2.7.7.39). Catalysed by glycerol-3-phosphate cytidylyltransferase: AMBAS45_05045.
  sn-Glycerol 3-phosphate => 1-Acyl-sn-glycerol 3-phosphate. Acyl phosphate + sn-Glycerol 3-phosphate <=> 1-Acyl-sn-glycerol 3-phosphate + Orthophosphate (R12241, EC 2.3.1.275). Catalysed by acyl phosphate:glycerol-3-phosphate acyltransferase: AMBAS45_03220.
  Phosphatidylserine => 2-Acyl-sn-glycero-3-phosphoserine. Phosphatidylserine + H2O <=> 2-Acyl-sn-glycero-3-phosphoserine + Fatty acid (R04034, EC 3.1.1.32). Catalysed by phospholipase A1/A2: AMBAS45_13295.
  Phosphatidylethanolamine => Phosphatidate. Phosphatidylethanolamine + H2O <=> Ethanolamine + Phosphatidate (R02051, EC 3.1.4.4). Catalysed by phospholipase D1/2: AMBAS45_16175.
  Phosphatidylethanolamine => 1-Acyl-sn-glycero-3-phosphoethanolamine. Phosphatidylethanolamine + H2O <=> 1-Acyl-sn-glycero-3-phosphoethanolamine + Fatty acid (R02053, EC 3.1.1.4). Catalysed by phospholipase A1/A2: AMBAS45_13295; TAG lipase / steryl ester hydrolase / phospholipase A2 / LPA acyltransferase: AMBAS45_12465.
  sn-Glycero-3-phosphoethanolamine => Ethanolamine + sn-Glycerol 3-phosphate. sn-Glycero-3-phosphoethanolamine + H2O <=> Ethanolamine + sn-Glycerol 3-phosphate (R01470, EC 3.1.4.46). Catalysed by glycerophosphoryl diester phosphodiesterase: AMBAS45_02185, AMBAS45_05810.
  Phosphatidylethanolamine => 2-Acyl-sn-glycero-3-phosphoethanolamine. Phosphatidylethanolamine + H2O <=> 2-Acyl-sn-glycero-3-phosphoethanolamine + Fatty acid (R02054, EC 3.1.1.32). Catalysed by phospholipase A1/A2: AMBAS45_13295.
  CDP-diacylglycerol => Phosphatidylglycerophosphate. CDP-diacylglycerol + sn-Glycerol 3-phosphate <=> CMP + Phosphatidylglycerophosphate (R01801, EC 2.7.8.5). Catalysed by CDP-diacylglycerol---glycerol-3-phosphate 3-phosphatidyltransferase: AMBAS45_10360.
  Phosphatidylglycerophosphate => Phosphatidylglycerol. Phosphatidylglycerophosphate + H2O <=> Phosphatidylglycerol + Orthophosphate (R02029, EC 3.1.3.27). Catalysed by phosphatidylglycerophosphatase A: AMBAS45_12935.

## Other genes on the map
  AMBAS45_02120: lysophospholipase L2 [K01048; EC 3.1.1.5]

## Compounds on the reference map, across all species
Acyl-CoA; L-Serine; Acetaldehyde; sn-Glycerol 3-phosphate; Glycerone phosphate; Choline; Phosphatidylcholine; Ethanolamine; CDP-diacylglycerol; CDP-choline; Phosphatidylglycerol; Ethanolamine phosphate; Phosphatidylethanolamine; Phosphatidate; CDP-glycerol; CDP-ethanolamine; Choline phosphate; sn-Glycerol 1-phosphate; 1,2-Diacyl-sn-glycerol; sn-Glycero-3-phosphocholine; 1-Acyl-sn-glycerol 3-phosphate; 1-Phosphatidyl-D-myo-inositol; N-Methylethanolamine phosphate; sn-Glycero-3-phosphoethanolamine; Phosphatidyl-N-methylethanolamine; Acetylcholine; Phosphatidylserine; Acylglycerone phosphate; 1-Acylglycerophosphoinositol; L-Serine-phosphoethanolamine; Phosphatidylglycerophosphate; 2-Acyl-sn-glycerol 3-phosphate; 1-Acyl-sn-glycero-3-phosphocholine; 2-Acyl-sn-glycero-3-phosphocholine; Phosphatidyl-N-dimethylethanolamine; 1-Acyl-sn-glycero-3-phosphoethanolamine; 3-(O-Geranylgeranyl)-sn-glycerol 1-phosphate; 2,3-Bis-(O-geranylgeranyl)-sn-glycerol 1-phosphate; 2-Acyl-sn-glycero-3-phosphoethanolamine; 2-Acyl-sn-glycero-3-phosphoserine; Aminoacyl-phosphatidylglycerol; Cardiolipin; Triethanolamine; Diethanolamine; Phosphodimethylethanolamine; CDP-2,3-bis-(O-geranylgeranyl)-sn-glycerol; 1-Acyl-sn-glycero-3-phosphoserine; 1-Acyl-sn-glycero-3-phosphoglycerol; Monolysocardiolipin; Diacylglycerylhomoserine; Diacylglyceryl-N,N,N-trimethylhomoserine; 2,3-Bis-(O-geranylgeranyl)-sn-glycero-1-phospho-L-serine; 2,3-Bis-(O-phytanyl)-sn-glycerol 1-phosphate; Heptaprenylglyceryl phosphate; Heptaprenylglycerol; Diacetylheptaprenylglycerol

This pathway is Glycerophospholipid metabolism - Alteromonas macleodii Balearic Sea AD45.
KEGG pathway amb00564
Class: Metabolism > Lipid metabolism

## Modules complete in this genome
  Phosphatidylethanolamine (PE) biosynthesis, PA => PS => PE (M00093)

## Related pathways
  Glycolysis / Gluconeogenesis; Glycine, serine and threonine metabolism; Glycerolipid metabolism; Inositol phosphate metabolism; Ether lipid metabolism; Pyruvate metabolism
